Pathway: Pyrimidine metabolism - Buchnera aphidicola JF99 (Acyrthosiphon pisum)
KEGG pathway bajc00240
Organism: Buchnera aphidicola JF99 (Acyrthosiphon pisum) (Prokaryotes > Bacteria > Enterobacteria > Buchnera)
Projected from a reference pathway through KEGG orthologs, so not all of it need apply to this organism.
Class: Metabolism > Nucleotide metabolism

## De novo pyrimidine biosynthesis, glutamine (+ PRPP) => UMP (module M00051, partly present)
(1) L-Glutamine => Carbamoyl phosphate. 2 ATP + L-Glutamine + HCO3- + H2O <=> 2 ADP + Orthophosphate + L-Glutamate + Carbamoyl phosphate (R00575, EC 6.3.5.5). Catalysed by carbamoyl-phosphate synthase large subunit: carB (CWS_00755); carbamoyl-phosphate synthase small subunit: CWS_00760.
(2) Carbamoyl phosphate => N-Carbamoyl-L-aspartate. Carbamoyl phosphate + L-Aspartate <=> Orthophosphate + N-Carbamoyl-L-aspartate (R01397, EC 2.1.3.2). Catalysed by aspartate carbamoyltransferase regulatory subunit: CWS_01945.
(3) N-Carbamoyl-L-aspartate <=> (S)-Dihydroorotate. (S)-Dihydroorotate + H2O <=> N-Carbamoyl-L-aspartate (R01993, EC 3.5.2.3). Catalysed by dihydroorotase: CWS_01735.
(4) (S)-Dihydroorotate <=> Orotate. (S)-Dihydroorotate + Quinone <=> Orotate + Hydroquinone (R01868, EC 1.3.5.2). Catalysed by dihydroorotate dehydrogenase: CWS_01895.
(5) Orotate + 5-Phospho-alpha-D-ribose 1-diphosphate <=> Orotidine 5'-phosphate. Orotidine 5'-phosphate + Diphosphate <=> Orotate + 5-Phospho-alpha-D-ribose 1-diphosphate (R01870, EC 2.4.2.10). Catalysed by orotate phosphoribosyltransferase: pyrE (CWS_02875).
(6) Orotidine 5'-phosphate => UMP. Orotidine 5'-phosphate <=> UMP + CO2 (R00965, EC 4.1.1.23). Catalysed by orotidine-5'-phosphate decarboxylase: CWS_01405.

## Pyrimidine deoxyribonucleotide biosynthesis, UDP => dTTP (module M00938, partly present)
(1) UDP => dUDP. dUDP + Thioredoxin disulfide + H2O <=> Thioredoxin + UDP (R02018, EC 1.17.4.1). Catalysed by ribonucleoside-diphosphate reductase alpha chain: CWS_00940; ribonucleoside-diphosphate reductase beta chain: nrdB (CWS_00935).
(2) dUDP <=> dUTP. Reaction R02331. No gene is listed for this step.
(3) dUTP => dUMP. dUTP + H2O <=> dUMP + Diphosphate (R02100, EC 3.6.1.23). Catalysed by dUTP diphosphatase: dut (CWS_02880).
(4) dUMP => dTMP. dUMP + 5,10-Methylenetetrahydrofolate <=> Dihydrofolate + dTMP (R02101, EC 2.1.1.45). Catalysed by thymidylate synthase: thyA (CWS_02295).
(5) dTMP => dTDP. ATP + dTMP <=> ADP + dTDP (R02094, EC 2.7.4.9). Catalysed by dTMP kinase: tmk (CWS_01845).
(6) dTDP <=> dTTP. Reaction R02093. No gene is listed for this step.

## Pyrimidine ribonucleotide biosynthesis, UMP => UDP/UTP,CDP/CTP (module M00052, partly present)
(1) UMP <=> UDP. ATP + UMP <=> ADP + UDP (R00158, EC 2.7.4.22). Catalysed by uridylate kinase: pyrH (CWS_01230).
(2) UDP <=> UTP. Reaction R00156. No gene is listed for this step.
(3) UTP => CTP. ATP + UTP + Ammonia <=> ADP + Orthophosphate + CTP (R00571, EC 6.3.4.2). Catalysed by CTP synthase: pyrG (CWS_02170). Alternatively: ATP + UTP + L-Glutamine + H2O <=> ADP + Orthophosphate + CTP + L-Glutamate (R00573, EC 6.3.4.2). Catalysed by CTP synthase: pyrG.
(4) CTP <=> CDP. Reaction R00570. No gene is listed for this step.

## Further reactions
dUMP => dUDP. ATP + dUMP <=> ADP + dUDP (R02098, EC 2.7.4.9). Catalysed by dTMP kinase: tmk.
CMP <=> CDP. ATP + CMP <=> ADP + CDP (R00512, EC 2.7.4.25). Catalysed by CMP/dCMP kinase: cmk (CWS_01610).
CDP => dCDP. dCDP + Thioredoxin disulfide + H2O <=> Thioredoxin + CDP (R02024, EC 1.17.4.1). Catalysed by ribonucleoside-diphosphate reductase alpha chain: CWS_00940; ribonucleoside-diphosphate reductase beta chain: nrdB.
dCMP <=> dCDP. ATP + dCMP <=> ADP + dCDP (R01665, EC 2.7.4.25). Catalysed by CMP/dCMP kinase: cmk.
dCTP => dUTP. dCTP + H2O <=> dUTP + Ammonia (R02325, EC 3.5.4.13). Catalysed by dCTP deaminase: dcd (CWS_00545).
